YL44 (AGStecher/OMM12-Resource): L-valine degradation I
Organism: Akkermansia muciniphila
6 reactions and 2 genes.

1. L-Leucine:2-oxoglutarate aminotransferase (rxn00806_c0), EC 2.6.1.42
   2-Oxoglutarate + L-Leucine <-> L-Glutamate + 4MOP  (cytosol)
   Genes: QQR32849_1

2. L-Valine:2-oxoglutarate aminotransferase (rxn00903_c0), EC 2.6.1.42
   2-Oxoglutarate + L-Valine <-> L-Glutamate + 3-Methyl-2-oxobutanoate  (cytosol)
   Genes: QQR32849_1

3. L-Isoleucine:2-oxoglutarate aminotransferase (rxn01575_c0), EC 2.6.1.42
   2-Oxoglutarate + L-Isoleucine <-> L-Glutamate + 3MOP  (cytosol)
   Genes: QQR32849_1

4. (S)-3-methyl-2-oxopentanoate:NAD+ 2-oxidoreductase (CoA-methylbutanoylating) (rxn02269_c0), EC 1.2.1.25
   NAD + CoA + 3MOP -> CO2 + NADH + 2-Methylbutyryl-CoA  (cytosol)
   Genes: QQR33044_1

5. 3-methyl-2-oxobutanoate:NAD+ oxidoreductase (CoA-mehtylpropanoylating) (rxn00899_c0), EC 1.2.1.25
   NAD + CoA + 3-Methyl-2-oxobutanoate -> CO2 + NADH + Isobutyryl-CoA  (cytosol)
   Genes: QQR33044_1

6. 4-methyl-2-oxopentanoate:NAD+ oxidoreductase (CoA-mehtylpropanoylating) (rxn01207_c0), EC 1.2.1.25
   NAD + CoA + 4MOP -> CO2 + NADH + Isovaleryl-CoA  (cytosol)
   Genes: QQR33044_1

Genes: QQR32849_1, QQR33044_1